One subsystem of PC (cumbof/muODE), a genome-scale metabolic model of an organism or community that the file does not name: 44 reactions and 4 genes.

- (R)-3-Hydroxybutanoyl-[acyl-carrier protein] → H2O + But-2-enoyl-[acyl-carrier protein] in the cytosol. (3R)-3-Hydroxybutanoyl-[acyl-carrier-protein] hydro-lyase (EC 4.2.1.59), encoded by CP102288_1_1540.
- (R)-3-Hydroxyacyl-[acyl-carrier protein] ⇌ H2O + But-2-enoyl-[acyl-carrier protein] in the cytosol. 3-hydroxyacyl-[acyl-carrier-protein] dehydratase (n-C4:0) (EC 4.2.1.59), encoded by CP102288_1_1540.
- D-3-Hydroxyhexanoyl-[acp] ⇌ H2O + (2E)-Hexenoyl-[acp] in the cytosol. (3R)-3-Hydroxybutanoyl-[acyl-carrier-protein] hydro-lyase (EC 4.2.1.59), encoded by CP102288_1_1540 or CP102288_1_2608 or CP102288_1_2674.
- R-3-hydroxypalmitoyl-acyl-carrierprotein- ⇌ H2O + (2E)-Hexadecenoyl-[acp] in the cytosol. (3R)-3-Hydroxypalmitoyl-[acyl-carrier-protein] hydro-lyase (EC 4.2.1.59), encoded by CP102288_1_1540 or CP102288_1_2608 or CP102288_1_2674.
- (R)-3-Hydroxyoctanoyl-[acyl-carrier protein] → H2O + (2E)-Octenoyl-[acp] in the cytosol. (3R)-3-Hydroxybutanoyl-[acyl-carrier-protein] hydro-lyase (EC 4.2.1.59), encoded by CP102288_1_1540 or CP102288_1_2608 or CP102288_1_2674.
- HMA ⇌ H2O + (2E)-Tetradecenoyl-[acp] in the cytosol. (3R)-3-Hydroxypalmitoyl-[acyl-carrier-protein] hydro-lyase (EC 4.2.1.59), encoded by CP102288_1_1540 or CP102288_1_2608 or CP102288_1_2674.
- NADP + R-3-hydroxypalmitoyl-acyl-carrierprotein- ⇌ H+ + NADPH + 3-oxohexadecanoyl-acp in the cytosol. (3R)-3-Hydroxypalmitoyl-[acyl-carrier-protein]:NADP+ oxidoreductase (EC 2.3.1.85, 2.3.1.86), encoded by CP102288_1_2608 or CP102288_1_2674 or CP102288_1_45.
- NADP + D-3-Hydroxyhexanoyl-[acp] ⇌ H+ + NADPH + 3-Oxohexanoyl-[acp] in the cytosol. (3R)-3-Hydroxyhexanoyl-[acyl-carrier-protein]:NADP+ oxidoreductase (EC 2.3.1.85, 2.3.1.86), encoded by CP102288_1_2608 or CP102288_1_2674 or CP102288_1_45.
- H+ + NADPH + 3-oxodecanoyl-acp → NADP + (R)-3-Hydroxydecanoyl-[acyl-carrier protein] in the cytosol. (3R)-3-Hydroxydecanoyl-[acyl-carrier-protein]:NADP+ oxidoreductase (EC 2.3.1.85, 2.3.1.86), encoded by CP102288_1_2608 or CP102288_1_2674 or CP102288_1_45.
- (R)-3-Hydroxydecanoyl-[acyl-carrier protein] ⇌ H2O + (2E)-Decenoyl-[acp] in the cytosol. (3R)-3-Hydroxybutanoyl-[acyl-carrier-protein] hydro-lyase (EC 4.2.1.59), encoded by CP102288_1_1540 or CP102288_1_2608 or CP102288_1_2674.
- NADP + (R)-3-Hydroxybutanoyl-[acyl-carrier protein] ⇌ H+ + NADPH + Acetoacetyl-ACP in the cytosol. (3R)-3-Hydroxybutanoyl-[acyl-carrier protein]:NADP+ oxidoreductase (EC 2.3.1.85, 2.3.1.86), encoded by CP102288_1_2608 or CP102288_1_2674 or CP102288_1_45.
- NADP + D-3-Hydroxydodecanoyl-[acp] ⇌ H+ + NADPH + 3-oxododecanoyl-acp in the cytosol. (3R)-3-Hydroxydodecanoyl-[acyl-carrier-protein]:NADP+ oxidoreductase (EC 2.3.1.85, 2.3.1.86), encoded by CP102288_1_2608 or CP102288_1_2674 or CP102288_1_45.
- NADP + (R)-3-Hydroxyoctanoyl-[acyl-carrier protein] ⇌ H+ + NADPH + 3-oxooctanoyl-acp in the cytosol. (3R)-3-Hydroxyoctanoyl-[acyl-carrier-protein]:NADP+ oxidoreductase (EC 2.3.1.85, 2.3.1.86), encoded by CP102288_1_2608 or CP102288_1_2674 or CP102288_1_45.
- NADP + HMA ⇌ H+ + NADPH + 3-oxotetradecanoyl-acp in the cytosol. (3R)-3-Hydroxytetradecanoyl-[acyl-carrier-protein]:NADP+ oxidoreductase (EC 2.3.1.85, 2.3.1.86), encoded by CP102288_1_2608 or CP102288_1_2674 or CP102288_1_45.
- H+ + NADPH + 4-methyl-3-oxo-hexanoyl-ACP ⇌ NADP + 4-methyl-3-hydroxy-hexanoyl-ACP in the cytosol. 4-methyl-3-oxo-hexanoyl-ACP:NADP+ oxidoreductase (EC 1.1.1.100), encoded by CP102288_1_45.
- H+ + NADPH + 6-methyl-3-oxo-octanoyl-ACP ⇌ NADP + 6-methyl-3-hydroxy-octanoyl-ACP in the cytosol. 6-methyl-3-oxo-octanoyl-ACP:NADP+ oxidoreductase (EC 1.1.1.100), encoded by CP102288_1_45.
- H+ + NADPH + 8-methyl-3-oxo-decanoyl-ACP ⇌ NADP + 8-methyl-3-hydroxy-decanoyl-ACP in the cytosol. 8-methyl-3-oxo-decanoyl-ACP:NADP+ oxidoreductase (EC 1.1.1.100), encoded by CP102288_1_45.
- H+ + NADPH + 10-methyl-3-oxo-dodecanoyl-ACP ⇌ NADP + 10-methyl-3-hydroxy-dodecanoyl-ACP in the cytosol. 10-methyl-3-oxo-dodecanoyl-ACP:NADP+ oxidoreductase (EC 1.1.1.100), encoded by CP102288_1_45.
- H+ + NADPH + 12-methyl-3-oxo-tetra-decanoyl-ACP ⇌ NADP + 12-methyl-3-hydroxy-tetra-decanoyl-ACP in the cytosol. 12-methyl-3-oxo-tetra-decanoyl-ACP:NADP+ oxidoreductase (EC 1.1.1.100), encoded by CP102288_1_45.
- H+ + NADPH + 14-methyl-3-oxo-hexa-decanoyl-ACP ⇌ NADP + 14-methyl-3-hydroxy-hexa-decanoyl-ACP in the cytosol. 14-methyl-3-oxo-hexa-decanoyl-ACP:NADP+ oxidoreductase (EC 1.1.1.100), encoded by CP102288_1_45.
- H+ + NADPH + 5-methyl-3-oxo-hexanoyl-ACP ⇌ NADP + 5-methyl-3-hydroxy-hexanoyl-ACP in the cytosol. 5-methyl-3-oxo-hexanoyl-ACP:NADP+ oxidoreductase (EC 1.1.1.100), encoded by CP102288_1_45.
- H+ + NADPH + 7-methyl-3-oxo-octanoyl-ACP ⇌ NADP + 7-methyl-3-hydroxy-octanoyl-ACP in the cytosol. 7-methyl-3-oxo-octanoyl-ACP:NADP+ oxidoreductase (EC 1.1.1.100), encoded by CP102288_1_45.
- H+ + NADPH + 9-methyl-3-oxo-decanoyl-ACP ⇌ NADP + 9-methyl-3-hydroxy-decanoyl-ACP in the cytosol. 9-methyl-3-oxo-decanoyl-ACP:NADP+ oxidoreductase (EC 1.1.1.100), encoded by CP102288_1_45.
- H+ + NADPH + 11-methyl-3-oxo-dodecanoyl-ACP ⇌ NADP + 11-methyl-3-hydroxy-dodecanoyl-ACP in the cytosol. 11-methyl-3-oxo-dodecanoyl-ACP:NADP+ oxidoreductase (EC 1.1.1.100), encoded by CP102288_1_45.
- H+ + NADPH + 13-methyl-3-oxo-tetra-decanoyl-ACP ⇌ NADP + 13-methyl-3-hydroxy-tetra-decanoyl-ACP in the cytosol. 13-methyl-3-oxo-tetra-decanoyl-ACP:NADP+ oxidoreductase (EC 1.1.1.100), encoded by CP102288_1_45.
- H+ + NADPH + 15-methyl-3-oxo-hexa-decanoyl-ACP ⇌ NADP + 15-methyl-3-hydroxy-hexa-decanoyl-ACP in the cytosol. 15-methyl-3-oxo-hexa-decanoyl-ACP:NADP+ oxidoreductase (EC 1.1.1.100), encoded by CP102288_1_45.
- H+ + NADPH + 4-methyl-3-oxo-pentanoyl-ACP ⇌ NADP + 4-methyl-3-hydroxy-pentanoyl-ACP in the cytosol. 4-methyl-3-oxo-pentanoyl-ACP:NADP+ oxidoreductase (EC 1.1.1.100), encoded by CP102288_1_45.
- H+ + NADPH + 6-methyl-3-oxo-heptanoyl-ACP ⇌ NADP + 6-methyl-3-hydroxy-heptanoyl-ACP in the cytosol. 6-methyl-3-oxo-heptanoyl-ACP:NADP+ oxidoreductase (EC 1.1.1.100), encoded by CP102288_1_45.
- H+ + NADPH + 8-methyl-3-oxo-nonanoyl-ACP ⇌ NADP + 8-methyl-3-hydroxy-nonanoyl-ACP in the cytosol. 8-methyl-3-oxo-nonanoyl-ACP:NADP+ oxidoreductase (EC 1.1.1.100), encoded by CP102288_1_45.
- H+ + NADPH + 10-methyl-3-oxo-undecanoyl-ACP ⇌ NADP + 10-methyl-3-hydroxy-undecanoyl-ACP in the cytosol. 10-methyl-3-oxo-undecanoyl-ACP:NADP+ oxidoreductase (EC 1.1.1.100), encoded by CP102288_1_45.
- H+ + NADPH + 12-methyl-3-oxo-tridecanoyl-ACP ⇌ NADP + 12-methyl-3-hydroxy-tridecanoyl-ACP in the cytosol. 12-methyl-3-oxo-tridecanoyl-ACP:NADP+ oxidoreductase (EC 1.1.1.100), encoded by CP102288_1_45.
- H+ + NADPH + 14-methyl-3-oxo-pentadecanoyl-ACP ⇌ NADP + 14-methyl-3-hydroxy-pentadecanoyl-ACP in the cytosol. 14-methyl-3-oxo-pentadecanoyl-ACP:NADP+ oxidoreductase (EC 1.1.1.100), encoded by CP102288_1_45.
- H+ + NADPH + 3-Oxooctodecanoyl-ACP ⇌ NADP + 3-Hydroxyoctodecanoyl-ACP in the cytosol. 3-Hydroxyoctodecanoyl-ACP:NADP+ oxidoreductase (EC 1.1.1.100), encoded by CP102288_1_45.
- R-3-hydroxypalmitoyl-acyl-carrierprotein- ⇌ H2O + 2-Hexadecenoyl-[acyl-carrier protein] in the cytosol. (3R)-3-Hydroxypalmitoyl-[acyl-carrier protein] hydro-lyase (EC 4.2.1.59), encoded by CP102288_1_1540.
- H+ + NADPH + 3-oxo-cis-dodec-5-enoyl-[acyl-carrier protein] ⇌ NADP + (R)-3-hydroxy-cis-dodec-5-enoyl-[acyl-carrier protein] in the cytosol. 3-oxoacyl-[acyl-carrier-protein] reductase (n-C12:1) (EC 1.1.1.100), encoded by CP102288_1_45.
- (R)-3-hydroxy-cis-dodec-5-enoyl-[acyl-carrier protein] → H2O + trans-3-cis-5-dodecenoyl-[acyl-carrier protein] in the cytosol. 3-hydroxyacyl-[acyl-carrier-protein] dehydratase (n-C12:1) (EC 4.2.1.59), encoded by CP102288_1_1540.
- H+ + NADPH + 3-oxo-cis-myristol-7-eoyl-[acyl-carrier protein] ⇌ NADP + (R)-3-hydroxy-cis-myristol-7-eoyl-[acyl-carrier protein] in the cytosol. 3-oxoacyl-[acyl-carrier-protein] reductase (n-C14:1) (EC 1.1.1.100), encoded by CP102288_1_45.
- (R)-3-hydroxy-cis-myristol-7-eoyl-[acyl-carrier protein] → H2O + trans-3-cis-7-myristoleoyl-[acyl-carrier protein] in the cytosol. 3-hydroxyacyl-[acyl-carrier-protein] dehydratase (n-C14:1) (EC 4.2.1.59), encoded by CP102288_1_1540.
- H+ + NADPH + 3-oxo-cis-palm-9-eoyl-[acyl-carrier protein] ⇌ NADP + (R)-3-hydroxy-cis-palm-9-eoyl-[acyl-carrier protein] in the cytosol. 3-oxoacyl-[acyl-carrier-protein] reductase (n-C16:1) (EC 1.1.1.100), encoded by CP102288_1_45.
- (R)-3-hydroxy-cis-palm-9-eoyl-[acyl-carrier protein] → H2O + trans-3-cis-9-palmitoleoyl-[acyl-carrier protein] in the cytosol. 3-hydroxyacyl-[acyl-carrier-protein] dehydratase (n-C16:1) (EC 4.2.1.59), encoded by CP102288_1_1540.
- H+ + NADPH + 3-Oxooctadecanoyl-[acyl-carrier protein] ⇌ NADP + R-3-Hydroxyoctadecanoyl-acyl-carrierprotein- in the cytosol. 3-oxoacyl-[acyl-carrier-protein] reductase (n-C18:0) (EC 1.1.1.100), encoded by CP102288_1_45.
- R-3-Hydroxyoctadecanoyl-acyl-carrierprotein- → H2O + trans-octadec-2-enoyl-[acyl-carrier protein] in the cytosol. 3-hydroxyacyl-[acyl-carrier-protein] dehydratase (n-C18:0) (EC 4.2.1.59), encoded by CP102288_1_1540.
- H+ + NADPH + 3-oxo-cis-vacc-11-enoyl-[acyl-carrier protein] ⇌ NADP + (R)-3-hydroxy-cis-vacc-11-enoyl-[acyl-carrier protein] in the cytosol. 3-oxoacyl-[acyl-carrier-protein] reductase (n-C18:1) (EC 1.1.1.100), encoded by CP102288_1_45.
- (R)-3-hydroxy-cis-vacc-11-enoyl-[acyl-carrier protein] → H2O + trans-3-cis-11-vacceoyl-[acyl-carrier protein] in the cytosol. 3-hydroxyacyl-[acyl-carrier-protein] dehydratase (n-C18:1) (EC 4.2.1.59), encoded by CP102288_1_1540.

Subsystem: PWY-8427